490.259 (emmamglass/ProbioticsAndWomensHealth): Chlorocyclohexane and chlorobenzene degradation
Organism: Neisseria sicca
5 reactions and 3 genes.
The model file names no subsystems; reactions are grouped by the subsystem or pathway that their identifiers have in BiGG, VMH, KEGG or MetaCyc, so a group may be only a fragment of its pathway.
Gene identifiers with a prefix, such as oce:GU3_09720, appear to be sequence matches in KEGG and can belong to other species.

1. 4-carboxymethylenebut-2-en-4-olide lactonohydrolase, EC 3.1.1.45
   trans-4-Carboxymethylenebut-2-en-4-olide + H2O ⇌ Maleylacetate + H+  (cytosol)
   Genes: oce:GU3_09720 or xba:C7S18_18470 or llu:AKJ09_01258

2. 4-Carboxymethylenebut-2-en-4-olide lactonohydrolase, EC 3.1.1.45
   4-Carboxymethylenebut-2-en-4-olide + H2O ⇌ H+ + Maleylacetate  (cytosol)
   Genes: oce:GU3_09720 or xba:C7S18_18470 or llu:AKJ09_01258

3. 4-carboxymethylenebut-2-en-4-olide lactonohydrolase, EC 3.1.1.45
   2,5-Dichloro-carboxymethylenebut-2-en-4-olide + H2O → 2,5-Dichloro-4-oxohex-2-enedioate + H+  (cytosol)
   Genes: oce:GU3_09720 or xba:C7S18_18470 or llu:AKJ09_01258

4. 2,3,5-trichlorodienelactone lactonohydrolase, EC 3.1.1.45
   2,3,5-Trichlorodienelactone + H2O → 2,3,5-Trichloromaleylacetate + H+  (cytosol)
   Genes: oce:GU3_09720 or xba:C7S18_18470 or llu:AKJ09_01258

5. Protoanemonin lactonohydrolase, EC 3.1.1.45
   Protoanemonin + H2O ⇌ cis-Acetylacrylate + H+  (cytosol)
   Genes: oce:GU3_09720 or xba:C7S18_18470 or llu:AKJ09_01258

Genes: oce:GU3_09720, xba:C7S18_18470, llu:AKJ09_01258